Carnobacterium_maltaromaticum_A40_bc84_testmultiplegenomes (TheMEMOLab/SalmonMicrobialGenomeAtlas_SMGA): One carbon pool by folate
Organism: Carnobacterium maltaromaticum
9 reactions and 10 genes.
The model file names no subsystems; reactions are grouped by the subsystem or pathway that their identifiers have in BiGG, VMH, KEGG or MetaCyc, so a group may be only a fragment of its pathway.

- NADP+ + 5,6,7,8-Tetrahydrofolate <=> H+ + NADPH + 7,8-Dihydrofolate in the cytosol. 5 6 7 8 tetrahydrofolate NADP plus oxidoreductase (EC 1.5.1.3), encoded by Carnobacterium_maltaromaticum_A40_bc84__testmultiplegenomes.RAST.CDS.1825.
- NADP+ + 7,8-Dihydrofolate <=> H+ + NADPH + Folate in the cytosol. dihydrofolate NADP plus oxidoreductase (EC 1.5.1.3), encoded by Carnobacterium_maltaromaticum_A40_bc84__testmultiplegenomes.RAST.CDS.1825.
- ATP + Formate + 5,6,7,8-Tetrahydrofolate => ADP + Phosphate + 10-Formyltetrahydrofolate in the cytosol. Formate tetrahydrofolate ligase ADP forming (EC 6.3.4.3), encoded by Carnobacterium_maltaromaticum_A40_bc84__testmultiplegenomes.RAST.CDS.1816 or Carnobacterium_maltaromaticum_A40_bc84__testmultiplegenomes.RAST.CDS.1815.
- H2O + 5,10-Methenyltetrahydrofolate <=> H+ + 10-Formyltetrahydrofolate in the cytosol. 5 10 Methenyltetrahydrofolate 5 hydrolase decyclizing (EC 3.5.4.9), encoded by Carnobacterium_maltaromaticum_A40_bc84__testmultiplegenomes.RAST.CDS.2449.
- NADP+ + 5-Methyltetrahydrofolate <=> H+ + NADPH + 5,10-Methylenetetrahydrofolate in the cytosol. 5 methyltetrahydrofolate NADP plus oxidoreductase (EC 1.5.1.20), encoded by Carnobacterium_maltaromaticum_A40_bc84__testmultiplegenomes.RAST.CDS.1254 or Carnobacterium_maltaromaticum_A40_bc84__testmultiplegenomes.RAST.CDS.1253.
- NADP+ + 5,10-Methylenetetrahydrofolate <=> NADPH + 5,10-Methenyltetrahydrofolate in the cytosol. 5 10 methylenetetrahydrofolate NADP plus oxidoreductase (EC 1.5.1.5), encoded by Carnobacterium_maltaromaticum_A40_bc84__testmultiplegenomes.RAST.CDS.2449.
- H2O + 5,10-Methenyltetrahydrofolate <=> H+ + 5-Formyltetrahydrofolate in the cytosol. S Aminomethyldihydrolipoylprotein 6S tetrahydrofolate aminomethyltransferase ammonia forming (EC 2.1.2.10), encoded by Carnobacterium_maltaromaticum_A40_bc84__testmultiplegenomes.RAST.CDS.935 or Carnobacterium_maltaromaticum_A40_bc84__testmultiplegenomes.RAST.CDS.936.
- ATP + 5-Formyltetrahydrofolate => ADP + Phosphate + 5,10-Methenyltetrahydrofolate in the cytosol. 5 Formyltetrahydrofolate cyclo ligase ADP forming (EC 6.3.3.2), encoded by Carnobacterium_maltaromaticum_A40_bc84__testmultiplegenomes.RAST.CDS.2344.
- 2 H+ + 5,6,7,8-Tetrahydrofolate + N2-Formyl-N1-(5-phospho-D-ribosyl)glycinamide <=> H2O + 5,10-Methenyltetrahydrofolate + N1-(5-Phospho-D-ribosyl)glycinamide in the cytosol. R04326 (EC 2.1.2.2), encoded by Carnobacterium_maltaromaticum_A40_bc84__testmultiplegenomes.RAST.CDS.2889.

Genes: Carnobacterium_maltaromaticum_A40_bc84__testmultiplegenomes.RAST.CDS.1825, Carnobacterium_maltaromaticum_A40_bc84__testmultiplegenomes.RAST.CDS.1816, Carnobacterium_maltaromaticum_A40_bc84__testmultiplegenomes.RAST.CDS.1815, Carnobacterium_maltaromaticum_A40_bc84__testmultiplegenomes.RAST.CDS.2449, Carnobacterium_maltaromaticum_A40_bc84__testmultiplegenomes.RAST.CDS.1254, Carnobacterium_maltaromaticum_A40_bc84__testmultiplegenomes.RAST.CDS.1253, Carnobacterium_maltaromaticum_A40_bc84__testmultiplegenomes.RAST.CDS.935, Carnobacterium_maltaromaticum_A40_bc84__testmultiplegenomes.RAST.CDS.936, Carnobacterium_maltaromaticum_A40_bc84__testmultiplegenomes.RAST.CDS.2344, Carnobacterium_maltaromaticum_A40_bc84__testmultiplegenomes.RAST.CDS.2889